Pathway: Pentose phosphate pathway - Picosynechococcus sp. PCC 73109
KEGG pathway syv00030
Organism: Picosynechococcus sp. PCC 73109 (Prokaryotes > Bacteria > Cyanobacteriota > Picosynechococcus)
Derived from the reference map by orthology, which does not show that the pathway is active here.
Class: Metabolism > Carbohydrate metabolism

The pentose phosphate pathway is a process of glucose turnover that produces NADPH as reducing equivalents and pentoses as essential parts of nucleotides. There are two different phases in the pathway. One is irreversible oxidative phase in which glucose-6P is converted to ribulose-5P by oxidative decarboxylation, and NADPH is generated. The other is reversible non-oxidative phase in which phosphorylated sugars are interconverted to generate xylulose-5P, ribulose-5P, and ribose-5P. Phosphoribosyl pyrophosphate (PRPP) formed from ribose-5P is an activated compound used in the biosynthesis of histidine and purine/pyrimidine nucleotides. This pathway map also shows the Entner-Doudoroff pathway where 6-P-gluconate is dehydrated and then cleaved into pyruvate and glyceraldehyde-3P.

## Pentose phosphate pathway (Pentose phosphate cycle) (module M00004, complete in this genome)
1) beta-D-Glucose 6-phosphate => D-Glucono-1,5-lactone 6-phosphate. beta-D-Glucose 6-phosphate + NADP+ <=> D-Glucono-1,5-lactone 6-phosphate + NADPH + H+ (R02736, EC 1.1.1.363, 1.1.1.49). Catalysed by glucose-6-phosphate 1-dehydrogenase: AWQ23_07480. Alternatively: beta-D-Glucose 6-phosphate + NAD+ <=> D-Glucono-1,5-lactone 6-phosphate + NADH + H+ (R10907, EC 1.1.1.363). Catalysed by glucose-6-phosphate 1-dehydrogenase: AWQ23_07480.
2) D-Glucono-1,5-lactone 6-phosphate => 6-Phospho-D-gluconate. D-Glucono-1,5-lactone 6-phosphate + H2O <=> 6-Phospho-D-gluconate (R02035, EC 3.1.1.31). Catalysed by 6-phosphogluconolactonase: AWQ23_04800.
3) 6-Phospho-D-gluconate => D-Ribulose 5-phosphate. 6-Phospho-D-gluconate + NADP+ <=> D-Ribulose 5-phosphate + CO2 + NADPH + H+ (R01528, EC 1.1.1.44). Catalysed by 6-phosphogluconate dehydrogenase: AWQ23_01285. Alternatively: 6-Phospho-D-gluconate + NAD+ <=> D-Ribulose 5-phosphate + CO2 + NADH + H+ (R10221, EC 1.1.1.343). Catalysed by 6-phosphogluconate dehydrogenase: AWQ23_01285.
4) D-Ribulose 5-phosphate <=> D-Xylulose 5-phosphate (R01529, EC 5.1.3.1). Catalysed by ribulose-phosphate 3-epimerase: AWQ23_01770.
5) From the product of step 3: D-Ribulose 5-phosphate <=> D-Ribose 5-phosphate. D-Ribose 5-phosphate <=> D-Ribulose 5-phosphate (R01056, EC 5.3.1.6). Catalysed by ribose 5-phosphate isomerase A: AWQ23_06520.
6) D-Ribose 5-phosphate + D-Xylulose 5-phosphate <=> Sedoheptulose 7-phosphate + D-Glyceraldehyde 3-phosphate. Sedoheptulose 7-phosphate + D-Glyceraldehyde 3-phosphate <=> D-Ribose 5-phosphate + D-Xylulose 5-phosphate (R01641, EC 2.2.1.1). Catalysed by transketolase: AWQ23_05255.
7) Sedoheptulose 7-phosphate + D-Glyceraldehyde 3-phosphate <=> D-Erythrose 4-phosphate + D-Fructose 6-phosphate (R08575, EC 2.2.1.2). Catalysed by transaldolase: AWQ23_07485, AWQ23_12765.
8) D-Erythrose 4-phosphate + D-Xylulose 5-phosphate <=> D-Fructose 6-phosphate + D-Glyceraldehyde 3-phosphate. D-Fructose 6-phosphate + D-Glyceraldehyde 3-phosphate <=> D-Erythrose 4-phosphate + D-Xylulose 5-phosphate (R01067, EC 2.2.1.1). Catalysed by transketolase: AWQ23_05255.
9) D-Fructose 6-phosphate <=> alpha-D-Glucose 6-phosphate. alpha-D-Glucose 6-phosphate <=> D-Fructose 6-phosphate (R13199, EC 5.3.1.9). Catalysed by glucose-6-phosphate isomerase: pgi (AWQ23_04975).
10) alpha-D-Glucose 6-phosphate <=> beta-D-Glucose 6-phosphate (R02739, EC 5.3.1.9). Catalysed by glucose-6-phosphate isomerase: pgi.

## Formaldehyde assimilation, ribulose monophosphate pathway (module M00345, partly present)
1) D-Ribulose 5-phosphate + Formaldehyde <=> D-arabino-Hex-3-ulose 6-phosphate. Reaction R05338. No gene is listed for this step.
2) D-arabino-Hex-3-ulose 6-phosphate <=> D-Fructose 6-phosphate. Reaction R05339. No gene is listed for this step.
3) D-Fructose 6-phosphate => D-Fructose 1,6-bisphosphate. ATP + D-Fructose 6-phosphate <=> ADP + D-Fructose 1,6-bisphosphate (R00756, EC 2.7.1.11). Catalysed by ATP-dependent phosphofructokinase / diphosphate-dependent phosphofructokinase: AWQ23_00980.
4) D-Fructose 1,6-bisphosphate <=> D-Glyceraldehyde 3-phosphate. D-Fructose 1,6-bisphosphate <=> Glycerone phosphate + D-Glyceraldehyde 3-phosphate (R01068, EC 4.1.2.13). Catalysed by fructose-bisphosphate aldolase, class II: AWQ23_06940; fructose-bisphosphate aldolase, class I: AWQ23_00050.

## Further reactions
  2-Dehydro-3-deoxy-6-phospho-D-gluconate <=> D-Glyceraldehyde 3-phosphate + Pyruvate (R05605, EC 4.1.2.14). Catalysed by 2-dehydro-3-deoxyphosphogluconate aldolase / (4S)-4-hydroxy-2-oxoglutarate aldolase: AWQ23_00790.
  D-Ribose 5-phosphate <=> 5-Phospho-alpha-D-ribose 1-diphosphate. ATP + D-Ribose 5-phosphate <=> AMP + 5-Phospho-alpha-D-ribose 1-diphosphate (R01049, EC 2.7.6.1). Catalysed by ribose-phosphate pyrophosphokinase: AWQ23_13580.
  D-Fructose 6-phosphate <=> D-Fructose 1,6-bisphosphate. Diphosphate + D-Fructose 6-phosphate <=> Orthophosphate + D-Fructose 1,6-bisphosphate (R00764, EC 2.7.1.90). Catalysed by ATP-dependent phosphofructokinase / diphosphate-dependent phosphofructokinase: AWQ23_00980.
  D-Fructose 1,6-bisphosphate => D-Fructose 6-phosphate. D-Fructose 1,6-bisphosphate + H2O <=> D-Fructose 6-phosphate + Orthophosphate (R00762, EC 3.1.3.11). Catalysed by fructose-1,6-bisphosphatase I: AWQ23_01795; fructose-1,6-bisphosphatase II / sedoheptulose-1,7-bisphosphatase: AWQ23_06685.
  alpha-D-Glucose 6-phosphate <=> beta-D-Fructose 6-phosphate (R02740, EC 5.3.1.9). Catalysed by glucose-6-phosphate isomerase: pgi.
  2-Deoxy-D-ribose 5-phosphate <=> D-Glyceraldehyde 3-phosphate. 2-Deoxy-D-ribose 5-phosphate <=> D-Glyceraldehyde 3-phosphate + Acetaldehyde (R01066, EC 4.1.2.4). Catalysed by deoxyribose-phosphate aldolase: AWQ23_03935.

## Compounds on the reference map, across all species
Pyruvate; D-Glucose; D-Fructose 6-phosphate; D-Ribose 5-phosphate; D-Glyceraldehyde 3-phosphate; 5-Phospho-alpha-D-ribose 1-diphosphate; D-Ribose; 3-Phospho-D-glycerate; D-Glucono-1,5-lactone; D-Ribulose 5-phosphate; 2-Dehydro-3-deoxy-D-gluconate; beta-D-Glucose; D-Xylulose 5-phosphate; D-Gluconic acid; D-Glycerate; D-Erythrose 4-phosphate; 6-Phospho-D-gluconate; D-Fructose 1,6-bisphosphate; D-Glyceraldehyde; alpha-D-Ribose 1-phosphate; 2-Phospho-D-glycerate; alpha-D-Glucose 6-phosphate; 2-Deoxy-D-ribose 1-phosphate; 2-Deoxy-D-ribose 5-phosphate; D-Ribose 1,5-bisphosphate; beta-D-Glucose 6-phosphate; D-Ribulose 1,5-bisphosphate; 6-Phospho-2-dehydro-D-gluconate; D-Glucono-1,5-lactone 6-phosphate; Deoxyribose; Sedoheptulose; 2-Amino-2-deoxy-D-gluconate; 2-Dehydro-3-deoxy-6-phospho-D-gluconate; Sedoheptulose 7-phosphate; D-arabino-Hex-3-ulose 6-phosphate; 2-Keto-D-gluconic acid; D-Glucosaminate-6-phosphate

## Modules complete in this genome
  Pentose phosphate pathway (Pentose phosphate cycle) (M00004)
  PRPP biosynthesis, ribose-5P => PRPP (M00005)
  Pentose phosphate pathway, oxidative phase, glucose-6P => ribulose-5P (M00006)
  Pentose phosphate pathway, non-oxidative phase, fructose-6P => ribose-5P (M00007)

## Related pathways
  Glycolysis / Gluconeogenesis; Pentose and glucuronate interconversions; Galactose metabolism; Purine metabolism; Pyrimidine metabolism; Histidine metabolism; Glyoxylate and dicarboxylate metabolism; Vitamin B6 metabolism
